A KEGG organism pathway
Organism: Ctenocephalides felis (cat flea) (Eukaryotes > Animals > Insects > other Insecta)
Derived from the reference map by orthology, which does not show that the pathway is active here.

Reaction sequence 1
1. Acetyl-[acyl-carrier protein] + Malonyl-[acyl-carrier protein] => Acetoacetyl-[acp]. Acetyl-[acyl-carrier protein] + Malonyl-[acyl-carrier protein] <=> Acetoacetyl-[acp] + CO2 + Acyl-carrier protein (R04355, EC 2.3.1.179, 2.3.1.85). Catalysed by fatty acid synthase, animal type: FASN1 (113368221), 113374636, FASN3 (113377117); 3-oxoacyl-[acyl-carrier-protein] synthase II: 113370762, 113372295, 113372523.
2. Acetoacetyl-[acp] => (3R)-3-Hydroxybutanoyl-[acyl-carrier protein]. (3R)-3-Hydroxybutanoyl-[acyl-carrier protein] + NADP+ <=> Acetoacetyl-[acp] + NADPH + H+ (R04533, EC 2.3.1.85). Catalysed by fatty acid synthase, animal type: FASN1, 113374636, FASN3.
3. (3R)-3-Hydroxybutanoyl-[acyl-carrier protein] => But-2-enoyl-[acyl-carrier protein]. (3R)-3-Hydroxybutanoyl-[acyl-carrier protein] <=> But-2-enoyl-[acyl-carrier protein] + H2O (R04428, EC 2.3.1.85). Catalysed by fatty acid synthase, animal type: FASN1, 113374636, FASN3.
4. But-2-enoyl-[acyl-carrier protein] => Butyryl-[acp]. Butyryl-[acp] + NADP+ <=> But-2-enoyl-[acyl-carrier protein] + NADPH + H+ (R04430, EC 2.3.1.85, 1.3.1.-). Catalysed by fatty acid synthase, animal type: FASN1, 113374636, FASN3; mitochondrial enoyl-[acyl-carrier protein] reductase / trans-2-enoyl-CoA reductase: 113367466, 113376785.
5. Butyryl-[acp] + Malonyl-[acyl-carrier protein] => 3-Oxohexanoyl-[acp]. Butyryl-[acp] + Malonyl-[acyl-carrier protein] <=> 3-Oxohexanoyl-[acp] + CO2 + Acyl-carrier protein (R04952, EC 2.3.1.179, 2.3.1.85). Catalysed by fatty acid synthase, animal type: FASN1, 113374636, FASN3; 3-oxoacyl-[acyl-carrier-protein] synthase II: 113370762, 113372295, 113372523.
6. 3-Oxohexanoyl-[acp] => (3R)-3-Hydroxyhexanoyl-[acyl-carrier protein]. (3R)-3-Hydroxyhexanoyl-[acyl-carrier protein] + NADP+ <=> 3-Oxohexanoyl-[acp] + NADPH + H+ (R04953, EC 2.3.1.85). Catalysed by fatty acid synthase, animal type: FASN1, 113374636, FASN3.
7. (3R)-3-Hydroxyhexanoyl-[acyl-carrier protein] => trans-Hex-2-enoyl-[acp]. (3R)-3-Hydroxyhexanoyl-[acyl-carrier protein] <=> trans-Hex-2-enoyl-[acp] + H2O (R04954, EC 2.3.1.85). Catalysed by fatty acid synthase, animal type: FASN1, 113374636, FASN3.
8. trans-Hex-2-enoyl-[acp] => Hexanoyl-[acp]. Hexanoyl-[acp] + NADP+ <=> trans-Hex-2-enoyl-[acp] + NADPH + H+ (R04956, EC 2.3.1.85, 1.3.1.-). Catalysed by fatty acid synthase, animal type: FASN1, 113374636, FASN3; mitochondrial enoyl-[acyl-carrier protein] reductase / trans-2-enoyl-CoA reductase: 113367466, 113376785.
9. Hexanoyl-[acp] + Malonyl-[acyl-carrier protein] => 3-Oxooctanoyl-[acp]. Hexanoyl-[acp] + Malonyl-[acyl-carrier protein] <=> 3-Oxooctanoyl-[acp] + CO2 + Acyl-carrier protein (R04957, EC 2.3.1.179, 2.3.1.85). Catalysed by fatty acid synthase, animal type: FASN1, 113374636, FASN3; 3-oxoacyl-[acyl-carrier-protein] synthase II: 113370762, 113372295, 113372523.
10. 3-Oxooctanoyl-[acp] => (3R)-3-Hydroxyoctanoyl-[acyl-carrier protein]. (3R)-3-Hydroxyoctanoyl-[acyl-carrier protein] + NADP+ <=> 3-Oxooctanoyl-[acp] + NADPH + H+ (R04536, EC 2.3.1.85). Catalysed by fatty acid synthase, animal type: FASN1, 113374636, FASN3.
11. (3R)-3-Hydroxyoctanoyl-[acyl-carrier protein] => trans-Oct-2-enoyl-[acp]. (3R)-3-Hydroxyoctanoyl-[acyl-carrier protein] <=> trans-Oct-2-enoyl-[acp] + H2O (R04537, EC 2.3.1.85). Catalysed by fatty acid synthase, animal type: FASN1, 113374636, FASN3.
12. trans-Oct-2-enoyl-[acp] => Octanoyl-[acp]. Octanoyl-[acp] + NADP+ <=> trans-Oct-2-enoyl-[acp] + NADPH + H+ (R04959, EC 2.3.1.85, 1.3.1.-). Catalysed by fatty acid synthase, animal type: FASN1, 113374636, FASN3; mitochondrial enoyl-[acyl-carrier protein] reductase / trans-2-enoyl-CoA reductase: 113367466, 113376785.
13. Octanoyl-[acp] + Malonyl-[acyl-carrier protein] => 3-Oxodecanoyl-[acp]. Octanoyl-[acp] + Malonyl-[acyl-carrier protein] <=> 3-Oxodecanoyl-[acp] + CO2 + Acyl-carrier protein (R04960, EC 2.3.1.179, 2.3.1.85). Catalysed by fatty acid synthase, animal type: FASN1, 113374636, FASN3; 3-oxoacyl-[acyl-carrier-protein] synthase II: 113370762, 113372295, 113372523.
14. 3-Oxodecanoyl-[acp] => (3R)-3-Hydroxydecanoyl-[acyl-carrier protein]. (3R)-3-Hydroxydecanoyl-[acyl-carrier protein] + NADP+ <=> 3-Oxodecanoyl-[acp] + NADPH (R04534, EC 2.3.1.85). Catalysed by fatty acid synthase, animal type: FASN1, 113374636, FASN3.
15. (3R)-3-Hydroxydecanoyl-[acyl-carrier protein] => trans-Dec-2-enoyl-[acp]. (3R)-3-Hydroxydecanoyl-[acyl-carrier protein] <=> trans-Dec-2-enoyl-[acp] + H2O (R04535, EC 2.3.1.85). Catalysed by fatty acid synthase, animal type: FASN1, 113374636, FASN3.
16. trans-Dec-2-enoyl-[acp] => Decanoyl-[acp]. Decanoyl-[acp] + NADP+ <=> trans-Dec-2-enoyl-[acp] + NADPH + H+ (R04962, EC 2.3.1.85, 1.3.1.-). Catalysed by fatty acid synthase, animal type: FASN1, 113374636, FASN3; mitochondrial enoyl-[acyl-carrier protein] reductase / trans-2-enoyl-CoA reductase: 113367466, 113376785.
17. Decanoyl-[acp] + Malonyl-[acyl-carrier protein] => 3-Oxododecanoyl-[acp]. Decanoyl-[acp] + Malonyl-[acyl-carrier protein] <=> 3-Oxododecanoyl-[acp] + CO2 + Acyl-carrier protein (R04963, EC 2.3.1.179, 2.3.1.85). Catalysed by fatty acid synthase, animal type: FASN1, 113374636, FASN3; 3-oxoacyl-[acyl-carrier-protein] synthase II: 113370762, 113372295, 113372523.
18. 3-Oxododecanoyl-[acp] => (3R)-3-Hydroxydodecanoyl-[acyl-carrier protein]. (3R)-3-Hydroxydodecanoyl-[acyl-carrier protein] + NADP+ <=> 3-Oxododecanoyl-[acp] + NADPH + H+ (R04964, EC 2.3.1.85). Catalysed by fatty acid synthase, animal type: FASN1, 113374636, FASN3.
19. (3R)-3-Hydroxydodecanoyl-[acyl-carrier protein] => trans-Dodec-2-enoyl-[acp]. (3R)-3-Hydroxydodecanoyl-[acyl-carrier protein] <=> trans-Dodec-2-enoyl-[acp] + H2O (R04965, EC 2.3.1.85). Catalysed by fatty acid synthase, animal type: FASN1, 113374636, FASN3.
20. trans-Dodec-2-enoyl-[acp] => Dodecanoyl-[acyl-carrier protein]. Dodecanoyl-[acyl-carrier protein] + NADP+ <=> trans-Dodec-2-enoyl-[acp] + NADPH + H+ (R04725, EC 2.3.1.85, 1.3.1.-). Catalysed by fatty acid synthase, animal type: FASN1, 113374636, FASN3; mitochondrial enoyl-[acyl-carrier protein] reductase / trans-2-enoyl-CoA reductase: 113367466, 113376785.
21. Dodecanoyl-[acyl-carrier protein] + Malonyl-[acyl-carrier protein] => 3-Oxotetradecanoyl-[acp]. Dodecanoyl-[acyl-carrier protein] + Malonyl-[acyl-carrier protein] <=> 3-Oxotetradecanoyl-[acp] + CO2 + Acyl-carrier protein (R04726, EC 2.3.1.179, 2.3.1.85). Catalysed by fatty acid synthase, animal type: FASN1, 113374636, FASN3; 3-oxoacyl-[acyl-carrier-protein] synthase II: 113370762, 113372295, 113372523.
22. 3-Oxotetradecanoyl-[acp] => (3R)-3-Hydroxytetradecanoyl-[acyl-carrier protein]. (3R)-3-Hydroxytetradecanoyl-[acyl-carrier protein] + NADP+ <=> 3-Oxotetradecanoyl-[acp] + NADPH + H+ (R04566, EC 2.3.1.85). Catalysed by fatty acid synthase, animal type: FASN1, 113374636, FASN3.
23. (3R)-3-Hydroxytetradecanoyl-[acyl-carrier protein] => trans-Tetradec-2-enoyl-[acp]. (3R)-3-Hydroxytetradecanoyl-[acyl-carrier protein] <=> trans-Tetradec-2-enoyl-[acp] + H2O (R04568, EC 2.3.1.85). Catalysed by fatty acid synthase, animal type: FASN1, 113374636, FASN3.
24. trans-Tetradec-2-enoyl-[acp] => Tetradecanoyl-[acp]. Tetradecanoyl-[acp] + NADP+ <=> trans-Tetradec-2-enoyl-[acp] + NADPH + H+ (R04967, EC 2.3.1.85, 1.3.1.-). Catalysed by fatty acid synthase, animal type: FASN1, 113374636, FASN3; mitochondrial enoyl-[acyl-carrier protein] reductase / trans-2-enoyl-CoA reductase: 113367466, 113376785.
25. Tetradecanoyl-[acp] + Malonyl-[acyl-carrier protein] => 3-Oxohexadecanoyl-[acp]. Tetradecanoyl-[acp] + Malonyl-[acyl-carrier protein] <=> 3-Oxohexadecanoyl-[acp] + CO2 + Acyl-carrier protein (R04968, EC 2.3.1.179, 2.3.1.85). Catalysed by fatty acid synthase, animal type: FASN1, 113374636, FASN3; 3-oxoacyl-[acyl-carrier-protein] synthase II: 113370762, 113372295, 113372523.
26. 3-Oxohexadecanoyl-[acp] => (3R)-3-Hydroxypalmitoyl-[acyl-carrier protein]. (3R)-3-Hydroxypalmitoyl-[acyl-carrier protein] + NADP+ <=> 3-Oxohexadecanoyl-[acp] + NADPH + H+ (R04543, EC 2.3.1.85). Catalysed by fatty acid synthase, animal type: FASN1, 113374636, FASN3.
27. (3R)-3-Hydroxypalmitoyl-[acyl-carrier protein] => trans-Hexadec-2-enoyl-[acp]. (3R)-3-Hydroxypalmitoyl-[acyl-carrier protein] <=> trans-Hexadec-2-enoyl-[acp] + H2O (R04544, EC 2.3.1.85). Catalysed by fatty acid synthase, animal type: FASN1, 113374636, FASN3.
28. trans-Hexadec-2-enoyl-[acp] => Hexadecanoyl-[acp]. Hexadecanoyl-[acp] + NADP+ <=> trans-Hexadec-2-enoyl-[acp] + NADPH + H+ (R04970, EC 2.3.1.85, 1.3.1.-). Catalysed by fatty acid synthase, animal type: FASN1, 113374636, FASN3; mitochondrial enoyl-[acyl-carrier protein] reductase / trans-2-enoyl-CoA reductase: 113367466, 113376785.

Reaction sequence 2
1. Palmitoyl-CoA => trans-Hexadec-2-enoyl-CoA. Palmitoyl-CoA + FAD <=> trans-Hexadec-2-enoyl-CoA + FADH2 (R01279, EC 1.3.3.6, 1.3.8.7, 1.3.8.9). Catalysed by acyl-CoA oxidase: ACOX1 (113377571), 113382747, 113384698; acyl-CoA dehydrogenase: Mcad (113378740); very long chain acyl-CoA dehydrogenase: 113381136.
2. trans-Hexadec-2-enoyl-CoA <=> (S)-3-Hydroxyhexadecanoyl-CoA. (S)-3-Hydroxyhexadecanoyl-CoA <=> trans-Hexadec-2-enoyl-CoA + H2O (R04738, EC 4.2.1.17). Catalysed by enoyl-CoA hydratase: Echs1 (113375696); enoyl-CoA hydratase / long-chain 3-hydroxyacyl-CoA dehydrogenase: Mtpalpha (113372732).
3. (S)-3-Hydroxyhexadecanoyl-CoA <=> 3-Oxopalmitoyl-CoA. (S)-3-Hydroxyhexadecanoyl-CoA + NAD+ <=> 3-Oxopalmitoyl-CoA + NADH + H+ (R04737, EC 1.1.1.211, 1.1.1.35). Catalysed by 3-hydroxyacyl-CoA dehydrogenase: 113366408; enoyl-CoA hydratase / long-chain 3-hydroxyacyl-CoA dehydrogenase: Mtpalpha.
4. 3-Oxopalmitoyl-CoA <=> Tetradecanoyl-CoA + Acetyl-CoA. Tetradecanoyl-CoA + Acetyl-CoA <=> CoA + 3-Oxopalmitoyl-CoA (R03991, EC 2.3.1.16). Catalysed by acetyl-CoA acyltransferase 2: yip2 (113368480); acetyl-CoA acyltransferase: 113369788, 113369961, 113371210.
5. Tetradecanoyl-CoA => trans-Tetradec-2-enoyl-CoA. Tetradecanoyl-CoA + FAD <=> trans-Tetradec-2-enoyl-CoA + FADH2 (R03990, EC 1.3.3.6, 1.3.8.7, 1.3.8.9). Catalysed by acyl-CoA oxidase: ACOX1, 113382747, 113384698; acyl-CoA dehydrogenase: Mcad; very long chain acyl-CoA dehydrogenase: 113381136.
6. trans-Tetradec-2-enoyl-CoA <=> (S)-3-Hydroxytetradecanoyl-CoA. (S)-3-Hydroxytetradecanoyl-CoA <=> trans-Tetradec-2-enoyl-CoA + H2O (R04740, EC 4.2.1.17). Catalysed by enoyl-CoA hydratase: Echs1; enoyl-CoA hydratase / long-chain 3-hydroxyacyl-CoA dehydrogenase: Mtpalpha.
7. (S)-3-Hydroxytetradecanoyl-CoA <=> 3-Oxotetradecanoyl-CoA. (S)-3-Hydroxytetradecanoyl-CoA + NAD+ <=> 3-Oxotetradecanoyl-CoA + NADH (R04739, EC 1.1.1.211, 1.1.1.35). Catalysed by 3-hydroxyacyl-CoA dehydrogenase: 113366408; enoyl-CoA hydratase / long-chain 3-hydroxyacyl-CoA dehydrogenase: Mtpalpha.
8. 3-Oxotetradecanoyl-CoA <=> Lauroyl-CoA + Acetyl-CoA. Lauroyl-CoA + Acetyl-CoA <=> CoA + 3-Oxotetradecanoyl-CoA (R03858, EC 2.3.1.16). Catalysed by acetyl-CoA acyltransferase 2: yip2; acetyl-CoA acyltransferase: 113369788, 113369961, 113371210.
9. Lauroyl-CoA => 2-trans-Dodecenoyl-CoA. Lauroyl-CoA + FAD <=> 2-trans-Dodecenoyl-CoA + FADH2 (R03857, EC 1.3.3.6, 1.3.8.7). Catalysed by acyl-CoA oxidase: ACOX1, 113382747, 113384698; acyl-CoA dehydrogenase: Mcad.
10. 2-trans-Dodecenoyl-CoA <=> (S)-3-Hydroxydodecanoyl-CoA. (S)-3-Hydroxydodecanoyl-CoA <=> 2-trans-Dodecenoyl-CoA + H2O (R04170, EC 4.2.1.17). Catalysed by enoyl-CoA hydratase: Echs1; enoyl-CoA hydratase / long-chain 3-hydroxyacyl-CoA dehydrogenase: Mtpalpha.
11. (S)-3-Hydroxydodecanoyl-CoA <=> 3-Oxododecanoyl-CoA. (S)-3-Hydroxydodecanoyl-CoA + NAD+ <=> 3-Oxododecanoyl-CoA + NADH + H+ (R04741, EC 1.1.1.211, 1.1.1.35). Catalysed by 3-hydroxyacyl-CoA dehydrogenase: 113366408; enoyl-CoA hydratase / long-chain 3-hydroxyacyl-CoA dehydrogenase: Mtpalpha.
12. 3-Oxododecanoyl-CoA <=> Decanoyl-CoA + Acetyl-CoA. Decanoyl-CoA + Acetyl-CoA <=> CoA + 3-Oxododecanoyl-CoA (R04742, EC 2.3.1.16). Catalysed by acetyl-CoA acyltransferase 2: yip2; acetyl-CoA acyltransferase: 113369788, 113369961, 113371210.
13. Decanoyl-CoA => trans-Dec-2-enoyl-CoA. Decanoyl-CoA + FAD <=> trans-Dec-2-enoyl-CoA + FADH2 (R04754, EC 1.3.3.6, 1.3.8.7). Catalysed by acyl-CoA oxidase: ACOX1, 113382747, 113384698; acyl-CoA dehydrogenase: Mcad.
14. trans-Dec-2-enoyl-CoA <=> (S)-Hydroxydecanoyl-CoA. (S)-Hydroxydecanoyl-CoA <=> trans-Dec-2-enoyl-CoA + H2O (R04744, EC 4.2.1.17). Catalysed by enoyl-CoA hydratase: Echs1; enoyl-CoA hydratase / long-chain 3-hydroxyacyl-CoA dehydrogenase: Mtpalpha.
15. (S)-Hydroxydecanoyl-CoA <=> 3-Oxodecanoyl-CoA. (S)-Hydroxydecanoyl-CoA + NAD+ <=> 3-Oxodecanoyl-CoA + NADH + H+ (R04743, EC 1.1.1.211, 1.1.1.35). Catalysed by 3-hydroxyacyl-CoA dehydrogenase: 113366408; enoyl-CoA hydratase / long-chain 3-hydroxyacyl-CoA dehydrogenase: Mtpalpha.
16. 3-Oxodecanoyl-CoA <=> Octanoyl-CoA + Acetyl-CoA. Octanoyl-CoA + Acetyl-CoA <=> CoA + 3-Oxodecanoyl-CoA (R03778, EC 2.3.1.16). Catalysed by acetyl-CoA acyltransferase 2: yip2; acetyl-CoA acyltransferase: 113369788, 113369961, 113371210.
17. Octanoyl-CoA => trans-Oct-2-enoyl-CoA. Octanoyl-CoA + FAD <=> trans-Oct-2-enoyl-CoA + FADH2 (R03777, EC 1.3.3.6, 1.3.8.7). Catalysed by acyl-CoA oxidase: ACOX1, 113382747, 113384698; acyl-CoA dehydrogenase: Mcad.
18. trans-Oct-2-enoyl-CoA <=> (S)-3-Hydroxyoctanoyl-CoA. (S)-3-Hydroxyoctanoyl-CoA <=> trans-Oct-2-enoyl-CoA + H2O (R04746, EC 4.2.1.17). Catalysed by enoyl-CoA hydratase: Echs1; enoyl-CoA hydratase / long-chain 3-hydroxyacyl-CoA dehydrogenase: Mtpalpha.
19. (S)-3-Hydroxyoctanoyl-CoA <=> 3-Oxooctanoyl-CoA. (S)-3-Hydroxyoctanoyl-CoA + NAD+ <=> 3-Oxooctanoyl-CoA + NADH + H+ (R04745, EC 1.1.1.211, 1.1.1.35). Catalysed by 3-hydroxyacyl-CoA dehydrogenase: 113366408; enoyl-CoA hydratase / long-chain 3-hydroxyacyl-CoA dehydrogenase: Mtpalpha.
20. 3-Oxooctanoyl-CoA <=> Hexanoyl-CoA + Acetyl-CoA. Hexanoyl-CoA + Acetyl-CoA <=> CoA + 3-Oxooctanoyl-CoA (R04747, EC 2.3.1.16). Catalysed by acetyl-CoA acyltransferase 2: yip2; acetyl-CoA acyltransferase: 113369788, 113369961, 113371210.
21. Hexanoyl-CoA => trans-Hex-2-enoyl-CoA. Hexanoyl-CoA + FAD <=> trans-Hex-2-enoyl-CoA + FADH2 (R04751, EC 1.3.3.6, 1.3.8.1, 1.3.8.5, 1.3.8.7). Catalysed by acyl-CoA oxidase: ACOX1, 113382747, 113384698; butyryl-CoA dehydrogenase: 113373027, Arc42 (113377275), 113381041; acyl-CoA dehydrogenase: Mcad; short-chain 2-methylacyl-CoA dehydrogenase: 113365686, 113366333.
22. trans-Hex-2-enoyl-CoA <=> (S)-Hydroxyhexanoyl-CoA. (S)-Hydroxyhexanoyl-CoA <=> trans-Hex-2-enoyl-CoA + H2O (R04749, EC 4.2.1.17). Catalysed by enoyl-CoA hydratase: Echs1; enoyl-CoA hydratase / long-chain 3-hydroxyacyl-CoA dehydrogenase: Mtpalpha.
23. (S)-Hydroxyhexanoyl-CoA <=> 3-Oxohexanoyl-CoA. (S)-Hydroxyhexanoyl-CoA + NAD+ <=> 3-Oxohexanoyl-CoA + NADH + H+ (R04748, EC 1.1.1.211, 1.1.1.35). Catalysed by 3-hydroxyacyl-CoA dehydrogenase: 113366408; enoyl-CoA hydratase / long-chain 3-hydroxyacyl-CoA dehydrogenase: Mtpalpha.
24. 3-Oxohexanoyl-CoA <=> Butanoyl-CoA + Acetyl-CoA. Acetyl-CoA + Butanoyl-CoA <=> CoA + 3-Oxohexanoyl-CoA (R01177, EC 2.3.1.16, 2.3.1.9). Catalysed by acetyl-CoA C-acetyltransferase: Acat1 (113369891); acetyl-CoA acyltransferase 2: yip2; acetyl-CoA acyltransferase: 113369788, 113369961, 113371210.
25. Butanoyl-CoA <=> Crotonoyl-CoA. Butanoyl-CoA + FAD <=> FADH2 + Crotonoyl-CoA (R01175, EC 1.3.3.6, 1.3.8.1, 1.3.8.7). Catalysed by acyl-CoA oxidase: ACOX1, 113382747, 113384698; butyryl-CoA dehydrogenase: 113373027, Arc42, 113381041; acyl-CoA dehydrogenase: Mcad; short-chain 2-methylacyl-CoA dehydrogenase: 113365686, 113366333.
26. Crotonoyl-CoA <=> (S)-3-Hydroxybutanoyl-CoA. (S)-3-Hydroxybutanoyl-CoA <=> Crotonoyl-CoA + H2O (R03026, EC 4.2.1.17). Catalysed by enoyl-CoA hydratase: Echs1; enoyl-CoA hydratase / long-chain 3-hydroxyacyl-CoA dehydrogenase: Mtpalpha.
27. (S)-3-Hydroxybutanoyl-CoA <=> Acetoacetyl-CoA. (S)-3-Hydroxybutanoyl-CoA + NAD+ <=> Acetoacetyl-CoA + NADH + H+ (R01975, EC 1.1.1.35). Catalysed by 3-hydroxyacyl-CoA dehydrogenase: 113366408.
28. Acetoacetyl-CoA <=> Acetyl-CoA. 2 Acetyl-CoA <=> CoA + Acetoacetyl-CoA (R00238, EC 2.3.1.16, 2.3.1.9). Catalysed by acetyl-CoA C-acetyltransferase: Acat1; acetyl-CoA acyltransferase 2: yip2; acetyl-CoA acyltransferase: 113369788, 113369961, 113371210.

Reaction sequence 3
1. Acyl-CoA + Acetyl-CoA => 3-Oxoacyl-CoA. Acyl-CoA + Acetyl-CoA <=> CoA + 3-Oxoacyl-CoA (R00391, EC 2.3.1.16). Catalysed by acetyl-CoA acyltransferase 2: yip2; acetyl-CoA acyltransferase: 113369788, 113369961, 113371210.
2. 3-Oxoacyl-CoA => (3S)-3-Hydroxyacyl-CoA. (3S)-3-Hydroxyacyl-CoA + NAD+ <=> 3-Oxoacyl-CoA + NADH + H+ (R01778, EC 1.1.1.211, 1.1.1.35). Catalysed by 3-hydroxyacyl-CoA dehydrogenase: 113366408; enoyl-CoA hydratase / long-chain 3-hydroxyacyl-CoA dehydrogenase: Mtpalpha.
3. (3S)-3-Hydroxyacyl-CoA => trans-2,3-Dehydroacyl-CoA. (3S)-3-Hydroxyacyl-CoA <=> trans-2,3-Dehydroacyl-CoA + H2O (R02685, EC 4.2.1.17). Catalysed by enoyl-CoA hydratase: Echs1; enoyl-CoA hydratase / long-chain 3-hydroxyacyl-CoA dehydrogenase: Mtpalpha.
4. trans-2,3-Dehydroacyl-CoA => Acyl-CoA. Acyl-CoA + NADP+ <=> trans-2,3-Dehydroacyl-CoA + NADPH + H+ (R07162, EC 1.3.1.38). Catalysed by mitochondrial enoyl-[acyl-carrier protein] reductase / trans-2-enoyl-CoA reductase: 113367466, 113376785.
5. From the substrate of step 1: Butanoyl-CoA + Acetyl-CoA <=> 3-Oxohexanoyl-CoA. Reaction R01177 (Acat1, yip2, 113369788, 113369961, 113371210), as in step 24 of reaction sequence 2.
6. 3-Oxohexanoyl-CoA <=> (S)-Hydroxyhexanoyl-CoA. Reaction R04748 (113366408, Mtpalpha), as in step 23 of reaction sequence 2.
7. (S)-Hydroxyhexanoyl-CoA <=> trans-Hex-2-enoyl-CoA. Reaction R04749 (Echs1, Mtpalpha), as in step 22 of reaction sequence 2.
8. trans-Hex-2-enoyl-CoA => Hexanoyl-CoA. trans-Hex-2-enoyl-CoA + NADPH + H+ <=> Hexanoyl-CoA + NADP+ (R06985, EC 1.3.1.38). Catalysed by mitochondrial enoyl-[acyl-carrier protein] reductase / trans-2-enoyl-CoA reductase: 113367466, 113376785.
9. Hexanoyl-CoA + Acetyl-CoA <=> 3-Oxooctanoyl-CoA. Reaction R04747 (yip2, 113369788, 113369961, 113371210), as in step 20 of reaction sequence 2.
10. 3-Oxooctanoyl-CoA <=> (S)-3-Hydroxyoctanoyl-CoA. Reaction R04745 (113366408, Mtpalpha), as in step 19 of reaction sequence 2.
11. (S)-3-Hydroxyoctanoyl-CoA <=> trans-Oct-2-enoyl-CoA. Reaction R04746 (Echs1, Mtpalpha), as in step 18 of reaction sequence 2.
12. trans-Oct-2-enoyl-CoA => Octanoyl-CoA. Octanoyl-CoA + NADP+ <=> trans-Oct-2-enoyl-CoA + NADPH + H+ (R03776, EC 1.3.1.38). Catalysed by mitochondrial enoyl-[acyl-carrier protein] reductase / trans-2-enoyl-CoA reductase: 113367466, 113376785.
13. Octanoyl-CoA + Acetyl-CoA <=> 3-Oxodecanoyl-CoA. Reaction R03778 (yip2, 113369788, 113369961, 113371210), as in step 16 of reaction sequence 2.
14. 3-Oxodecanoyl-CoA <=> (S)-Hydroxydecanoyl-CoA. Reaction R04743 (113366408, Mtpalpha), as in step 15 of reaction sequence 2.
15. (S)-Hydroxydecanoyl-CoA <=> trans-Dec-2-enoyl-CoA. Reaction R04744 (Echs1, Mtpalpha), as in step 14 of reaction sequence 2.
16. trans-Dec-2-enoyl-CoA => Decanoyl-CoA. Decanoyl-CoA + NADP+ <=> trans-Dec-2-enoyl-CoA + NADPH + H+ (R04753, EC 1.3.1.38). Catalysed by mitochondrial enoyl-[acyl-carrier protein] reductase / trans-2-enoyl-CoA reductase: 113367466, 113376785.
17. Decanoyl-CoA + Acetyl-CoA <=> 3-Oxododecanoyl-CoA. Reaction R04742 (yip2, 113369788, 113369961, 113371210), as in step 12 of reaction sequence 2.
18. 3-Oxododecanoyl-CoA <=> (S)-3-Hydroxydodecanoyl-CoA. Reaction R04741 (113366408, Mtpalpha), as in step 11 of reaction sequence 2.
19. (S)-3-Hydroxydodecanoyl-CoA <=> 2-trans-Dodecenoyl-CoA. Reaction R04170 (Echs1, Mtpalpha), as in step 10 of reaction sequence 2.
20. 2-trans-Dodecenoyl-CoA => Lauroyl-CoA. Lauroyl-CoA + NADP+ <=> 2-trans-Dodecenoyl-CoA + NADPH + H+ (R03856, EC 1.3.1.38). Catalysed by mitochondrial enoyl-[acyl-carrier protein] reductase / trans-2-enoyl-CoA reductase: 113367466, 113376785.
21. Lauroyl-CoA + Acetyl-CoA <=> 3-Oxotetradecanoyl-CoA. Reaction R03858 (yip2, 113369788, 113369961, 113371210), as in step 8 of reaction sequence 2.
22. 3-Oxotetradecanoyl-CoA <=> (S)-3-Hydroxytetradecanoyl-CoA. Reaction R04739 (113366408, Mtpalpha), as in step 7 of reaction sequence 2.
23. (S)-3-Hydroxytetradecanoyl-CoA <=> trans-Tetradec-2-enoyl-CoA. Reaction R04740 (Echs1, Mtpalpha), as in step 6 of reaction sequence 2.
24. trans-Tetradec-2-enoyl-CoA => Tetradecanoyl-CoA. Tetradecanoyl-CoA + NADP+ <=> trans-Tetradec-2-enoyl-CoA + NADPH + H+ (R03989, EC 1.3.1.38). Catalysed by mitochondrial enoyl-[acyl-carrier protein] reductase / trans-2-enoyl-CoA reductase: 113367466, 113376785.
25. Tetradecanoyl-CoA + Acetyl-CoA <=> 3-Oxopalmitoyl-CoA. Reaction R03991 (yip2, 113369788, 113369961, 113371210), as in step 4 of reaction sequence 2.
26. 3-Oxopalmitoyl-CoA <=> (S)-3-Hydroxyhexadecanoyl-CoA. Reaction R04737 (113366408, Mtpalpha), as in step 3 of reaction sequence 2.
27. (S)-3-Hydroxyhexadecanoyl-CoA <=> trans-Hexadec-2-enoyl-CoA. Reaction R04738 (Echs1, Mtpalpha), as in step 2 of reaction sequence 2.
28. trans-Hexadec-2-enoyl-CoA => Palmitoyl-CoA. Palmitoyl-CoA + NADP+ <=> trans-Hexadec-2-enoyl-CoA + NADPH + H+ (R01278, EC 1.3.1.38). Catalysed by mitochondrial enoyl-[acyl-carrier protein] reductase / trans-2-enoyl-CoA reductase: 113367466, 113376785.

Reaction sequence 4
1. (6Z,9Z,12Z,15Z,18Z,21Z)-Tetracosahexaenoyl-CoA => (2E,6Z,9Z,12Z,15Z,18Z,21Z)-Tetracosaheptaenoyl-CoA. (6Z,9Z,12Z,15Z,18Z,21Z)-Tetracosahexaenoyl-CoA + Oxygen <=> (2E,6Z,9Z,12Z,15Z,18Z,21Z)-Tetracosaheptaenoyl-CoA + Hydrogen peroxide (R07934, EC 1.3.3.6). Catalysed by acyl-CoA oxidase: ACOX1, 113382747, 113384698.
2. (2E,6Z,9Z,12Z,15Z,18Z,21Z)-Tetracosaheptaenoyl-CoA => (3R,6Z,9Z,12Z,15Z,18Z,21Z)-3-Hydroxytetracosahexaenoyl-CoA. (3R,6Z,9Z,12Z,15Z,18Z,21Z)-3-Hydroxytetracosahexaenoyl-CoA <=> (2E,6Z,9Z,12Z,15Z,18Z,21Z)-Tetracosaheptaenoyl-CoA + H2O (R07935, EC 4.2.1.119). Catalysed by (3R)-3-hydroxyacyl-CoA dehydrogenase / 3a,7a,12a-trihydroxy-5b-cholest-24-enoyl-CoA hydratase / enoyl-CoA hydratase 2: Mfe2 (113389004).
3. (3R,6Z,9Z,12Z,15Z,18Z,21Z)-3-Hydroxytetracosahexaenoyl-CoA => (6Z,9Z,12Z,15Z,18Z,21Z)-3-Oxotetracosahexaenoyl-CoA. (3R,6Z,9Z,12Z,15Z,18Z,21Z)-3-Hydroxytetracosahexaenoyl-CoA + NAD+ <=> (6Z,9Z,12Z,15Z,18Z,21Z)-3-Oxotetracosahexaenoyl-CoA + NADH + H+ (R07936, EC 1.1.1.-). Catalysed by (3R)-3-hydroxyacyl-CoA dehydrogenase / 3a,7a,12a-trihydroxy-5b-cholest-24-enoyl-CoA hydratase / enoyl-CoA hydratase 2: Mfe2.
4. (6Z,9Z,12Z,15Z,18Z,21Z)-3-Oxotetracosahexaenoyl-CoA => (4Z,7Z,10Z,13Z,16Z,19Z)-Docosahexaenoyl-CoA. (4Z,7Z,10Z,13Z,16Z,19Z)-Docosahexaenoyl-CoA + Acetyl-CoA <=> CoA + (6Z,9Z,12Z,15Z,18Z,21Z)-3-Oxotetracosahexaenoyl-CoA (R07937, EC 2.3.1.176). Catalysed by sterol carrier protein 2: 113372162.
5. New starting compound: (6Z,9Z,12Z,15Z,18Z)-Tetracosapentaenoyl-CoA => (2E,6Z,9Z,12Z,15Z,18Z)-Tetracosahexaenoyl-CoA. (6Z,9Z,12Z,15Z,18Z)-Tetracosapentaenoyl-CoA + Oxygen <=> (2E,6Z,9Z,12Z,15Z,18Z)-Tetracosahexaenoyl-CoA + Hydrogen peroxide (R07950, EC 1.3.3.6). Catalysed by acyl-CoA oxidase: ACOX1, 113382747, 113384698.
6. (2E,6Z,9Z,12Z,15Z,18Z)-Tetracosahexaenoyl-CoA => (3R,6Z,9Z,12Z,15Z,18Z)-3-Hydroxytetracosapentaenoyl-CoA. (3R,6Z,9Z,12Z,15Z,18Z)-3-Hydroxytetracosapentaenoyl-CoA <=> (2E,6Z,9Z,12Z,15Z,18Z)-Tetracosahexaenoyl-CoA + H2O (R07951, EC 4.2.1.119). Catalysed by (3R)-3-hydroxyacyl-CoA dehydrogenase / 3a,7a,12a-trihydroxy-5b-cholest-24-enoyl-CoA hydratase / enoyl-CoA hydratase 2: Mfe2.
7. (3R,6Z,9Z,12Z,15Z,18Z)-3-Hydroxytetracosapentaenoyl-CoA => (6Z,9Z,12Z,15Z,18Z)-3-Oxotetracosapentaenoyl-CoA. (3R,6Z,9Z,12Z,15Z,18Z)-3-Hydroxytetracosapentaenoyl-CoA + NAD+ <=> (6Z,9Z,12Z,15Z,18Z)-3-Oxotetracosapentaenoyl-CoA + NADH + H+ (R07952, EC 1.1.1.-). Catalysed by (3R)-3-hydroxyacyl-CoA dehydrogenase / 3a,7a,12a-trihydroxy-5b-cholest-24-enoyl-CoA hydratase / enoyl-CoA hydratase 2: Mfe2.
8. (6Z,9Z,12Z,15Z,18Z)-3-Oxotetracosapentaenoyl-CoA => (4Z,7Z,10Z,13Z,16Z)-Docosapentaenoyl-CoA. (4Z,7Z,10Z,13Z,16Z)-Docosapentaenoyl-CoA + Acetyl-CoA <=> CoA + (6Z,9Z,12Z,15Z,18Z)-3-Oxotetracosapentaenoyl-CoA (R07953, EC 2.3.1.176). Catalysed by sterol carrier protein 2: 113372162.

Reaction sequence 5
1. Acetyl-CoA => Malonyl-CoA. ATP + Acetyl-CoA + HCO3- <=> ADP + Orthophosphate + Malonyl-CoA (R00742, EC 6.4.1.2). Catalysed by acetyl-CoA carboxylase / biotin carboxylase 1: ACC (113378806).
2. Malonyl-CoA => Malonyl-[acyl-carrier protein]. Malonyl-CoA + Acyl-carrier protein <=> CoA + Malonyl-[acyl-carrier protein] (R01626, EC 2.3.1.39, 2.3.1.85). Catalysed by [acyl-carrier-protein] S-malonyltransferase: beg (113375436); fatty acid synthase, animal type: FASN1, 113374636, FASN3.
3. From the substrate of step 1: Acetyl-CoA => Acetyl-[acyl-carrier protein]. Acetyl-CoA + Acyl-carrier protein <=> CoA + Acetyl-[acyl-carrier protein] (R01624, EC 2.3.1.85). Catalysed by fatty acid synthase, animal type: FASN1, 113374636, FASN3.
4. Acetyl-[acyl-carrier protein] + Malonyl-[acyl-carrier protein] => Acetoacetyl-[acp]. Reaction R04355 (FASN1, 113374636, FASN3, 113370762, 113372295, 113372523), as in step 1 of reaction sequence 1.

Further reactions
Hexadecanoic acid => Palmitoyl-CoA. ATP + Hexadecanoic acid + CoA <=> AMP + Palmitoyl-CoA + Diphosphate (R01280, EC 6.2.1.3). Catalysed by long-chain-fatty-acid---CoA ligase: 113374729, 113382232, 113382233, 113382234; long-chain-fatty-acid---CoA ligase: 113377352, 113377775.
Hexadecanoyl-[acp] => Hexadecanoic acid. Hexadecanoyl-[acp] + H2O <=> Acyl-carrier protein + Hexadecanoic acid (R01706, EC 2.3.1.85). Catalysed by fatty acid synthase, animal type: FASN1, 113374636, FASN3.
Hexadecanoyl-[acp] => 3-Oxostearoyl-[acp]. Hexadecanoyl-[acp] + Malonyl-[acyl-carrier protein] <=> 3-Oxostearoyl-[acp] + Acyl-carrier protein + CO2 (R07762, EC 2.3.1.179, 2.3.1.199). Catalysed by 3-oxoacyl-[acyl-carrier-protein] synthase II: 113370762, 113372295, 113372523; elongation of very long chain fatty acids protein 6: Baldspot (113377075).
Palmitoyl-CoA => Hexadecanoic acid. Palmitoyl-CoA + H2O <=> CoA + Hexadecanoic acid (R01274, EC 3.1.2.22). Catalysed by palmitoyl-protein thioesterase: Ppt2 (113372532), 113386477, 113386748, 113386750.
Palmitoyl-CoA => 3-Oxostearoyl-CoA. Malonyl-CoA + Palmitoyl-CoA <=> 3-Oxostearoyl-CoA + CoA + CO2 (R07758, EC 2.3.1.199). Catalysed by elongation of very long chain fatty acids protein 6: Baldspot.
3-Oxostearoyl-CoA => 3-Hydroxyoctadecanoyl-CoA. 3-Oxostearoyl-CoA + NADPH + H+ <=> 3-Hydroxyoctadecanoyl-CoA + NADP+ (R07759, EC 1.1.1.330). Catalysed by 17beta-estradiol 17-dehydrogenase / very-long-chain 3-oxoacyl-CoA reductase: 113385455, 113385893.
3-Hydroxyoctadecanoyl-CoA => (2E)-Octadecenoyl-CoA. 3-Hydroxyoctadecanoyl-CoA <=> (2E)-Octadecenoyl-CoA + H2O (R07760, EC 4.2.1.134). Catalysed by very-long-chain (3R)-3-hydroxyacyl-CoA dehydratase: 113370291, 113370341, 113371264, 113371265.
(2E)-Octadecenoyl-CoA => Stearoyl-CoA. (2E)-Octadecenoyl-CoA + NADPH + H+ <=> Stearoyl-CoA + NADP+ (R07761, EC 1.3.1.93). Catalysed by very-long-chain enoyl-CoA reductase: 113378754, 113381469.
Links Stearoyl-CoA and Oleoyl-CoA. Stearoyl-CoA + 2 Ferrocytochrome b5 + Oxygen + 2 H+ <=> Oleoyl-CoA + 2 Ferricytochrome b5 + 2 H2O (R02222, EC 1.14.19.1). Catalysed by stearoyl-CoA desaturase (Delta-9 desaturase): 113375933, 113382150, 113382151, 113389175, 113389210, 113389240, 113389342, 113389385, 113389785, 113389786.
L-Palmitoylcarnitine => Palmitoyl-CoA. Palmitoyl-CoA + L-Carnitine <=> CoA + L-Palmitoylcarnitine (R01923, EC 2.3.1.21). Catalysed by carnitine O-palmitoyltransferase 1, liver isoform: whd (113375445); carnitine O-palmitoyltransferase 2: 113373517, 113373519.

Other genes on the map
113370560: elongation of very long chain fatty acids protein 4-like [K10249; EC 2.3.1.199]
113371081: elongation of very long chain fatty acids protein 4-like [K10249; EC 2.3.1.199]
113375458: elongation of very long chain fatty acids protein AAEL008004-like [K10250; EC 2.3.1.199]
Elovl7 (113378790): elongation of very long chain fatty acids protein AAEL008004 [K10250; EC 2.3.1.199]
113387802: estradiol 17-beta-dehydrogenase 8 [K13370; EC 1.1.1.62, 1.1.1.239]

The pathway described above: Fatty acid metabolism - Ctenocephalides felis (cat flea)
KEGG pathway cfel01212
Class: Pathway map

Modules complete in this genome
beta-Oxidation, acyl-CoA synthesis (M00086)
Fatty acid elongation in endoplasmic reticulum (M00415)
Fatty acid biosynthesis, initiation (M00082)
Fatty acid biosynthesis, elongation (M00083)
Fatty acid elongation in mitochondria (M00085)
beta-Oxidation (M00087)
beta-Oxidation, peroxisome, VLCFA (M00861)
